Path2Models BMID000000142712: Citrate cycle (TCA cycle)
Organism: Chlamydia trachomatis A/363
21 reactions and 20 genes.
The model assigns no subsystems; reactions are grouped by the KEGG pathway of their KEGG reaction, so a group may be only a fragment of its pathway. Arrows are two-way because the pipeline did not curate directions.

1. oxalosuccinate carboxy-lyase (2-oxoglutarate-forming) (MNXR5404_i), EC 1.1.1.41, 1.1.1.42, 4.1.1.-
   H(+) + oxalatosuccinate(3-) ⇌ CO(2) + 2-oxoglutarate  (intracellular)

2. R00621 (MNXR59171_i), EC 1.2.4.2
   2 H(+) + 2-oxoglutarate + Thiamine diphosphate ⇌ CO(2) + 3-Carboxy-1-hydroxypropyl-ThPP  (intracellular)
   Genes: A363_00056 or A363_00057 or A363_00428 or A363_00599

3. R03316 (MNXR59473_i), EC 1.2.4.2
   [Dihydrolipoyllysine-residue succinyltransferase] S-succinyldihydrolipoyllysine + Thiamine diphosphate ⇌ 3-Carboxy-1-hydroxypropyl-ThPP + Enzyme N6-(lipoyl)lysine  (intracellular)
   Genes: A363_00056 or A363_00057 or A363_00428 or A363_00599

4. R03270 (MNXR59470_i), EC 1.2.4.1
   H(+) + [Dihydrolipoyllysine-residue acetyltransferase] S-acetyldihydrolipoyllysine + Thiamine diphosphate ⇌ 2-Hydroxyethyl-ThPP + Enzyme N6-(lipoyl)lysine  (intracellular)
   Genes: A363_00262 or A363_00263 or A363_00264 or A363_00599

5. pyruvate:thiamin diphosphate acetaldehydetransferase (decarboxylating) (MNXR59103_i), EC 1.2.4.1, 2.2.1.6, 4.1.1.1
   H(+) + H(+) + pyruvate + Thiamine diphosphate ⇌ CO(2) + 2-Hydroxyethyl-ThPP  (intracellular)
   Genes: A363_00262 or A363_00263 or A363_00264 or A363_00599 or MetaCyc_GJU4_259_MONOMER or MetaCyc_GJU4_260_MONOMER or MetaCyc_GJU4_261_MONOMER

6. GTP:oxaloacetate carboxy-lyase (adding GTP;phosphoenolpyruvate-forming) (MNXR55831_i), EC 4.1.1.32
   H(+) + oxaloacetate + GTP ⇌ CO(2) + GDP(2-) + phosphoenolpyruvate  (intracellular)
   Genes: A363_00764 or MetaCyc_GJU4_751_MONOMER

7. ITP:oxaloacetate carboxy-lyase (adding ITP; phosphoenolpyruvate-forming) (MNXR57656_i), EC 4.1.1.32, 4.1.1.49
   H(+) + CO(2) + phosphoenolpyruvate + IDP ⇌ ITP(3-) + oxaloacetate  (intracellular)
   Genes: A363_00764

8. Succinate:CoA ligase (IDP-forming) (MNXR59181_i), EC 6.2.1.4
   H(+) + phosphate + IDP + succinyl-CoA(5-) ⇌ CoA + succinate(2-) + ITP(3-)  (intracellular)
   Genes: A363_00886 or A363_00887

9. Succinate:CoA ligase (ADP-forming) (MNXR4958_i), EC 6.2.1.4, 6.2.1.5
   ADP + phosphate + succinyl-CoA(5-) ⇌ CoA + succinate(2-) + ATP  (intracellular)
   Genes: A363_00886 or A363_00887

10. Succinate:CoA ligase (GDP-forming) (MNXR55927_i), EC 6.2.1.4
   H(+) + CoA + succinate(2-) + GTP ⇌ GDP(2-) + phosphate + succinyl-CoA(5-)  (intracellular)
   Genes: A363_00886 or A363_00887

11. succinyl-CoA:enzyme N6-(dihydrolipoyl)lysine S-succinyltransferase (MNXR15076_i), EC 2.3.1.61
   dihydrolipoylprotein + succinyl-CoA(5-) ⇌ CoA + [Dihydrolipoyllysine-residue succinyltransferase] S-succinyldihydrolipoyllysine  (intracellular)
   Genes: A363_00057 or A363_00428 or A363_00056 or A363_00599

12. 2-oxoglutarate:ferredoxin oxidoreductase (decarboxylating) (MNXR3972_i), EC 1.2.7.3
   2 H(+) + CO(2) + 2 reduced ferredoxin + succinyl-CoA(5-) ⇌ CoA + 2 oxidized ferredoxin + 2-oxoglutarate  (intracellular)
   Genes: A363_00056 or A363_00057 or A363_00428 or A363_00599

13. pyruvate:ferredoxin 2-oxidoreductase (CoA-acetylating) (MNXR56605_i), EC 1.2.7.-, 1.2.7.1
   H(+) + CO(2) + reduced ferredoxin + acetyl-CoA(4-) ⇌ CoA + oxidized ferredoxin + pyruvate  (intracellular)
   Genes: A363_00262 or A363_00263 or A363_00264 or A363_00599

14. Succinate:ubiquinone oxidoreductase (MNXR35686_i), EC 1.3.5.1
   succinate(2-) + Ubiquinone ⇌ Ubiquinol + fumarate(2-)  (intracellular)
   Genes: A363_00633 or A363_00635 or A363_00636

15. (S)-malate hydro-lyase (fumarate-forming) (MNXR2338_i), EC 4.2.1.2
   H2O + fumarate(2-) ⇌ (S)-malate  (intracellular)
   Genes: A363_00922

16. (S)-malate:NAD+ oxidoreductase (MNXR3464_i), EC 1.1.1.299, 1.1.1.37, 1.1.1.38
   H(+) + NADH(2-) + oxaloacetate ⇌ NAD(+) + (S)-malate  (intracellular)
   Genes: A363_00403

17. enzyme N6-(dihydrolipoyl)lysine:NAD+ oxidoreductase (MNXR60456_i), EC 1.8.1.4
   H(+) + NADH(2-) + Enzyme N6-(lipoyl)lysine ⇌ dihydrolipoylprotein + NAD(+)  (intracellular)
   Genes: A363_00599 or A363_00056 or A363_00057 or A363_00428 or A363_00363 or A363_00262 or A363_00263 or A363_00264

18. acetyl-CoA:enzyme N6-(dihydrolipoyl)lysine S-acetyltransferase (MNXR15075_i), EC 2.3.1.12
   dihydrolipoylprotein + acetyl-CoA(4-) ⇌ CoA + [Dihydrolipoyllysine-residue acetyltransferase] S-acetyldihydrolipoyllysine  (intracellular)
   Genes: A363_00264 or A363_00262 or A363_00263 or A363_00599

19. ATP:oxaloacetate carboxy-lyase (transphosphorylating;phosphoenolpyruvate-forming) (MNXR4383_i), EC 4.1.1.49
   CO(2) + ADP + phosphoenolpyruvate ⇌ ATP + oxaloacetate  (intracellular)
   Genes: A363_00764 or MetaCyc_GJU4_751_MONOMER

20. acetyl-CoA:oxaloacetate C-acetyltransferase (thioester-hydrolysing) (MNXR1298_i), EC 2.3.3.1, 2.3.3.3, 4.1.3.7
   H2O + acetyl-CoA(4-) + oxaloacetate ⇌ H(+) + CoA + citrate  (intracellular)

21. citrate hydro-lyase (cis-aconitate-forming) (MNXR443_i), EC 4.2.1.3, 4.2.1.4
   H2O + cis-aconitate(3-) ⇌ citrate  (intracellular)

Genes: A363_00262, A363_00263, A363_00264, A363_00599, MetaCyc_GJU4_259_MONOMER, MetaCyc_GJU4_260_MONOMER, MetaCyc_GJU4_261_MONOMER, A363_00056, A363_00057, A363_00428, A363_00363, A363_00764, MetaCyc_GJU4_751_MONOMER, A363_00886, A363_00887, A363_00922, A363_00403, A363_00633, A363_00635, A363_00636